Prokaryote_Universal (emmamglass/reconstructor): Acridone alkaloid biosynthesis
Organism: an organism or community that the file does not name
3 reactions.
The model file names no subsystems; reactions are grouped by the subsystem or pathway that their identifiers have in BiGG, VMH, KEGG or MetaCyc, so a group may be only a fragment of its pathway.

- S-Adenosyl-L-methionine + Anthranilate -> S-Adenosyl-homocysteine + H+ + N-Methylanthranilate in the cytosol. S-Adenosyl-L-methionine:anthranilate N-methyltransferase (EC 2.1.1.111), no gene assigned.
- ATP + CoA + N-Methylanthranilate -> PPi + AMP + H+ + N-Methylanthraniloyl-CoA in the cytosol. N-Methylanthranilate:CoA ligase (AMP-forming) (EC 6.2.1.-, 6.2.1.32), no gene assigned.
- 3 H+ + 3 Malonyl-CoA + N-Methylanthraniloyl-CoA -> H2O + 4 CoA + 3 CO2 + 1,3-Dihydroxy-N-methylacridone in the cytosol. malonyl-CoA:N-methylanthraniloyl-CoA malonyltransferase (cyclizing) (EC 2.3.1.159), no gene assigned.